1122921.3 (emmamglass/ProbioticsAndWomensHealth): D-Glutamine and D-glutamate metabolism
Organism: Paenibacillus massiliensis 2301065 = DSM 16942
4 reactions and 6 genes.
The model file names no subsystems; reactions are grouped by the subsystem or pathway that their identifiers have in BiGG, VMH, KEGG or MetaCyc, so a group may be only a fragment of its pathway.
The model names genes by KEGG entries, such as paih:ASL14_02570. These are probably homologs, not this organism's own genes.

- L-Glutamate <=> D-Glutamate in the cytosol. Glutamate Racemase (EC 5.1.1.3), encoded by paih:ASL14_02570 or ppsc:EHS13_33820.
- UDP-N-acetylmuramoyl-L-alanine + ATP + D-Glutamate => UDP-N-acetylmuramoyl-L-alanyl-D-glutamate + ADP + Phosphate + H+ in the cytosol. UDP-N-acetylmuramoyl-L-alanine:D-glutamate ligase(ADP-forming) (EC 6.3.2.9), encoded by paih:ASL14_21650.
- D-Glutamine + H2O => NH3 + D-Glutamate in the cytosol. D-Glutamine amidohydrolase (EC 3.5.1.2, 3.5.1.35, 3.5.1.38), encoded by pta:HPL003_20815 or hht:F506_08165.
- ATP + L-Alanine + UDP-MurNAc => ADP + Phosphate + H+ + UDP-N-acetylmuramoyl-L-alanine in the cytosol. UDP-N-acetylmuramate:L-alanine ligase (ADP-forming) (EC 6.3.2.8), encoded by ppy:PPE_03671.